Arginine and proline metabolism in Legionella longbeachae NSW150
Subsystem of KBase model GCF_000091785.1, a genome-scale metabolic model of Legionella longbeachae NSW150. It holds 23 reactions and 18 genes.
The model file names no subsystems; reactions are grouped by the subsystem or pathway that their identifiers have in BiGG, VMH, KEGG or MetaCyc, so a group may be only a fragment of its pathway.

1. N2-Acetyl-L-ornithine:2-oxoglutarate aminotransferase (rxn01637_c0), EC 2.6.1.11
   2-Oxoglutarate + N-Acetylornithine ⇌ L-Glutamate + 2-Acetamido-5-oxopentanoate  (cytosol)
   Genes: LLO_RS00330

2. ATP:L-glutamate 5-phosphotransferase (rxn00179_c0), EC 2.7.2.11
   ATP + L-Glutamate ⇌ ADP + L-Glutamyl 5-phosphate  (cytosol)
   Genes: proB [LLO_RS16135]

3. L-glutamate-5-semialdehyde:NADP+ 5-oxidoreductase (phosphorylating) (rxn02373_c0), EC 1.2.1.41
   NADPH + H+ + L-Glutamyl 5-phosphate → NADP + Phosphate + L-Glutamate5-semialdehyde  (cytosol)
   Genes: LLO_RS16140

4. L-glutamate 5-semialdehyde dehydratase (spontaneous) (rxn02374_c0)
   L-Glutamate5-semialdehyde → H2O + H+ + 1-Pyrroline-5-carboxylate  (cytosol)

5. Proline dehydrogenase (rxn09188_c0), EC 1.5.99.8
   FAD + L-Proline ⇌ FADH2 + 1-Pyrroline-5-carboxylate  (cytosol)
   Genes: putA [LLO_RS08675]

6. L-Proline:NADP+ 5-oxidoreductase (rxn00931_c0), EC 1.5.1.2
   NADP + L-Proline ⇌ NADPH + 2 H+ + 1-Pyrroline-5-carboxylate  (cytosol)
   Genes: proC [LLO_RS04535]

7. L-Proline:NAD+ 5-oxidoreductase (rxn00929_c0), EC 1.5.1.2
   NAD + L-Proline ⇌ NADH + 2 H+ + 1-Pyrroline-5-carboxylate  (cytosol)
   Genes: proC [LLO_RS04535]

8. L-Glutamate 5-semialdehyde:NAD+ oxidoreductase (rxn00183_c0), EC 1.2.1.88, 1.5.1.12
   H2O + NAD + L-Glutamate5-semialdehyde → NADH + L-Glutamate + 2 H+  (cytosol)
   Genes: putA [LLO_RS08675]

9. Acetyl-CoA:L-glutamate N-acetyltransferase (rxn00192_c0), EC 2.3.1.1
   Acetyl-CoA + L-Glutamate → CoA + H+ + N-Acetyl-L-glutamate  (cytosol)
   Genes: LLO_RS10140

10. 4-Guanidinobutanamide amidohydrolase (rxn02275_c0), EC 3.5.1.4
   H2O + 4-Guanidinobutanamide → NH3 + 4-Guanidinobutanoate  (cytosol)
   Genes: LLO_RS00110

11. L-arginine carboxy-lyase (agmatine-forming) (rxn00405_c0), EC 4.1.1.19
   L-Arginine + H+ → CO2 + Agmatine  (cytosol)
   Genes: speA [LLO_RS00105]

12. Agmatine iminohydrolase (rxn01029_c0), EC 3.5.3.12
   H2O + Agmatine → NH3 + N-Carbamoylputrescine  (cytosol)
   Genes: LLO_RS00100

13. succinyl-CoA:L-arginine N2-succinyltransferase (rxn00601_c0), EC 2.3.1.109
   L-Arginine + Succinyl-CoA → CoA + H+ + N2-Succinyl-L-arginine  (cytosol)
   Genes: LLO_RS08720

14. N2-succinyl-L-arginine iminohydrolase (decarboxylating) (rxn02927_c0), EC 2.6.1.69, 3.5.3.23
   2 H2O + 2 H+ + N2-Succinyl-L-arginine → CO2 + 2 NH3 + N2-Succinyl-L-ornithine  (cytosol)
   Genes: astB [LLO_RS08730]

15. N-succinyl-L-glutamate 5-semialdehyde:NAD+ oxidoreductase (rxn03422_c0), EC 1.2.1.-, 1.2.1.71
   H2O + NAD + N-Succinyl-L-glutamate 5-semialdehyde → NADH + 2 H+ + N-Succinyl-L-glutamate  (cytosol)
   Genes: astD [LLO_RS08725]

16. N2-Acetyl-L-ornithine amidohydrolase (rxn00469_c0), EC 3.5.1.14, 3.5.1.16
   H2O + N-Acetylornithine ⇌ Acetate + Ornithine  (cytosol)
   Genes: argE [LLO_RS12200]

17. L-ornithine ammonia-lyase (cyclizing; L-proline-forming) (rxn00471_c0), EC 4.3.1.12
   Ornithine ⇌ NH3 + L-Proline  (cytosol)
   Genes: LLO_RS17195

18. Carbamoyl-phosphate:L-ornithine carbamoyltransferase (rxn01019_c0), EC 2.1.3.3
   Ornithine + Carbamoylphosphate → Phosphate + H+ + Citrulline  (cytosol)
   Genes: argF [LLO_RS15255]

19. L-ornithine carboxy-lyase (putrescine-forming) (rxn00470_c0), EC 4.1.1.17
   Ornithine + H+ → CO2 + Putrescine  (cytosol)

20. trans-4-Hydroxy-L-proline:(acceptor) oxidoreductase (rxn02359_c0), EC 1.5.-.-
   FAD + trans-4-Hydroxy-L-proline ⇌ FADH2 + 3-Hydroxy-L-1-pyrroline-5-carboxylate  (cytosol)
   Genes: putA [LLO_RS08675]

21. 4-Aminobutyraldehyde:NAD+ oxidoreductase (rxn01459_c0), EC 1.2.1.3
   H2O + NADP + 4-Aminobutanal ⇌ NADPH + 2 H+ + GABA  (cytosol)
   Genes: LLO_RS15865 and LLO_RS05690 and LLO_RS12620

22. 4-aminobutanal:NAD+ 1-oxidoreductase (rxn01851_c0), EC 1.2.1.-, 1.2.1.19, 1.2.1.3
   H2O + NAD + 4-Aminobutanal → NADH + 2 H+ + GABA  (cytosol)
   Genes: LLO_RS15865 and LLO_RS05690 and LLO_RS12620

23. Spermidine:(acceptor) oxidoreductase (rxn01401_c0), EC 1.5.3.14, 1.5.99.6
   H2O2 + 4-Aminobutanal + 1,3-Propanediamine → H2O + O2 + Spermidine  (cytosol)

Genes: proB, LLO_RS10140, LLO_RS17195, putA, LLO_RS00330, LLO_RS00110, speA, LLO_RS08720, proC, astD, argE, LLO_RS15865, LLO_RS05690, LLO_RS12620, astB, LLO_RS16140, LLO_RS00100, argF